ZS_bin_16_pep (JianfengLiu1/Biohydrogen_GEMs_iMeta): Xenobiotic tolerance
Organism: an organism or community that the file does not name
8 reactions and 2 genes.
The model file names no subsystems; reactions are grouped by the subsystem or pathway that their identifiers have in BiGG, VMH, KEGG or MetaCyc, so a group may be only a fragment of its pathway.

1. TNT nitroreductase 4 Hydroxylamino 2 6 dinitrotoluene
   H+ + 2 NADPH + 2 4 6 Trinitrotoluene => 4 Hydroxylamino 2 6 dinitrotoluene + H2O + 2 NADP+  (cytosol)
   Genes: ZS_bin_16_GM000262 or ZS_bin_16_GM000501

2. 2 4 6 dinitrotoluene meisenheimer dihydrideTNT derived hydroxylamines condensation
   4 Hydroxylamino 2 6 dinitrotoluene + 2 4 6 trinitrotoluene Meisenheimer dihydride complex => N N bis 3 5 dinitrotolyl amine + H2O + Nitrite  (cytosol)
   Genes: none (spontaneous)

3. N N bis 3 5 dinitrotolyl  amine extrusion pump
   N N bis 3 5 dinitrotolyl amine [cytosol] + H+ [periplasm] => N N bis 3 5 dinitrotolyl amine [extracellular space] + H+ [cytosol]

4. TNT nitroreductase 2 Hydroxylamino 4 6 dinitrotoluene
   H+ + 2 NADPH + 2 4 6 Trinitrotoluene => 2 Hydroxylamino 4 6 dinitrotoluene + H2O + 2 NADP+  (cytosol)
   Genes: ZS_bin_16_GM000501

5. 2 4 6 dinitrotoluene meisenheimer dihydrideTNT derived hydroxylamines condensation
   2 Hydroxylamino 4 6 dinitrotoluene + 2 4 6 trinitrotoluene Meisenheimer dihydride complex => N 2 methyl 3 5 dinitrophenyl 4 methyl 3 5 dinitroaniline + H2O + Nitrite  (cytosol)
   Genes: none (spontaneous)

6. N  2 methyl 3 5 dinitrophenyl  4 methyl 3 5 dinitroaniline extrusion pump
   N 2 methyl 3 5 dinitrophenyl 4 methyl 3 5 dinitroaniline [cytosol] + H+ [periplasm] => N 2 methyl 3 5 dinitrophenyl 4 methyl 3 5 dinitroaniline [extracellular space] + H+ [cytosol]

7. TNT nitroreductase Meisenheimer monohydride complex forming
   H+ + NADPH + 2 2 4 6 Trinitrotoluene => NADP+ + 2 2 4 6 Trinitrotoluene Meisenheimer monohydride complex  (cytosol)

8. TNT nitroreductase Meisenheimer dihydride complex forming
   H+ + NADPH + 2 2 4 6 Trinitrotoluene Meisenheimer monohydride complex => NADP+ + 2 2 4 6 trinitrotoluene Meisenheimer dihydride complex  (cytosol)

Genes: ZS_bin_16_GM000262, ZS_bin_16_GM000501